One subsystem of EMBL GEMs Peptoniphilus lacrimalis DSM 7455, a genome-scale metabolic model of Peptoniphilus lacrimalis DSM 7455: 60 reactions and 61 genes.
The model file names no subsystems; reactions are grouped by the subsystem or pathway that their identifiers have in BiGG, VMH, KEGG or MetaCyc, so a group may be only a fragment of its pathway.

1. 3  AMP transport inout via proton symport
   3'-AMP [extracellular space] + H+ [extracellular space] <-> H+ [cytosol] + 3'-AMP [cytosol]

2. Agmatine/putrescine antiporter (periplasm)
   Putrescine [cytosol] + Agmatine [periplasm] <-> Agmatine [cytosol] + Putrescine [periplasm]
   Genes: WP_019034668.1

3. L-alanine transport via ABC system
   ATP [cytosol] + H2O [cytosol] + L-Alanine [extracellular space] -> ADP [cytosol] + L-Alanine [cytosol] + H+ [cytosol] + Phosphate [cytosol]
   Genes: WP_004824447.1 and WP_019034649.1 and WP_019034650.1 and WP_019034651.1 and WP_019034652.1

4. Calcium efflux  via ABC system, EC 3.6.3, 3.6.3.8
   ATP [cytosol] + Calcium [cytosol] + H2O [cytosol] -> ADP [cytosol] + H+ [cytosol] + Phosphate [cytosol] + Calcium [extracellular space]
   Genes: WP_019035016.1

5. Cadmium transport out via ABC system, EC 3.6.3.46
   ATP [cytosol] + Cadmium [cytosol] + H2O [cytosol] -> ADP [cytosol] + H+ [cytosol] + Phosphate [cytosol] + Cadmium [extracellular space]
   Genes: WP_009345265.1 or WP_019035083.1

6. Choline transport via ABC system
   ATP [cytosol] + H2O [cytosol] + Choline [extracellular space] -> ADP [cytosol] + Choline [cytosol] + H+ [cytosol] + Phosphate [cytosol]
   Genes: (WP_009345813.1 and WP_009345817.1 and WP_009345853.1 and WP_019035005.1) or (WP_009345813.1 and WP_009345817.1 and WP_019035005.1 and WP_019035070.1)

7. Choline sulfate transport in via ABC system
   ATP [cytosol] + H2O [cytosol] + Choline sulfate [extracellular space] -> ADP [cytosol] + H+ [cytosol] + Phosphate [cytosol] + Choline sulfate [cytosol]
   Genes: WP_009345813.1 and WP_009345817.1 and WP_009345853.1 and WP_019035005.1

8. Chloride transport via proton antiport (2:1) (periplasm)
   H+ [cytosol] + 2 Chloride [extracellular space] <-> 2 Chloride [cytosol] + H+ [extracellular space]

9. Cobalt transport via ABC system
   ATP [cytosol] + H2O [cytosol] + Co2+ [extracellular space] -> ADP [cytosol] + Co2+ [cytosol] + H+ [cytosol] + Phosphate [cytosol]
   Genes: WP_009346361.1 and WP_019034502.1 and WP_019034503.1

10. COAt
   Coenzyme A [extracellular space] <-> Coenzyme A [cytosol]

11. L-carnitine transport via ABC system
   ATP [cytosol] + H2O [cytosol] + L-Carnitine [extracellular space] -> ADP [cytosol] + L-Carnitine [cytosol] + H+ [cytosol] + Phosphate [cytosol]
   Genes: WP_009345813.1 and WP_009345817.1 and WP_009345853.1 and WP_019035005.1

12. Cytosine transport in via proton symport
   Cytosine [extracellular space] + H+ [extracellular space] -> Cytosine [cytosol] + H+ [cytosol]

13. D-alanine transport via proton symport
   D-Alanine [extracellular space] + H+ [extracellular space] <-> D-Alanine [cytosol] + H+ [cytosol]
   Genes: WP_019034506.1 or WP_019034588.1 or WP_019034668.1

14. Dodecanoate transport via proton symport
   Dodecanoate (n-C12:0) [periplasm] + H+ [periplasm] -> Dodecanoate (n-C12:0) [cytosol] + H+ [cytosol]

15. Dipeptide transport via ABC system  cgly
   ATP [cytosol] + H2O [cytosol] + Cys-Gly [extracellular space] -> ADP [cytosol] + Cys-Gly [cytosol] + H+ [cytosol] + Phosphate [cytosol]
   Genes: WP_009345109.1 and WP_009345117.1 and WP_019035064.1 and WP_019035065.1

16. D-serine transport via proton symport
   H+ [extracellular space] + D-Serine [extracellular space] <-> H+ [cytosol] + D-Serine [cytosol]
   Genes: WP_019034506.1 or WP_019034668.1

17. Fructose 6 phosphate transport via phosphate antiport
   2 Phosphate [cytosol] + D-Fructose 6-phosphate [extracellular space] -> D-Fructose 6-phosphate [cytosol] + 2 Phosphate [extracellular space]

18. Iron (II) transport via ABC system
   ATP [cytosol] + H2O [cytosol] + Fe2+ [extracellular space] -> ADP [cytosol] + Fe2+ [cytosol] + H+ [cytosol] + Phosphate [cytosol]
   Genes: WP_019035195.1 or WP_019035227.1 or (WP_009346218.1 and WP_019035227.1) or (WP_019034953.1 and WP_081620944.1)

19. Iron (III) transport via ABC system, EC 3.6.3.30
   ATP [cytosol] + H2O [cytosol] + Fe3+ [extracellular space] -> ADP [cytosol] + Fe3+ [cytosol] + H+ [cytosol] + Phosphate [cytosol]
   Genes: WP_019034953.1 and WP_081620944.1

20. Folate transport via proton simport
   H+ [extracellular space] + Folate [extracellular space] <-> H+ [cytosol] + Folate [cytosol]

21. Galactitol transport via PEP:Pyr PTS
   Phosphoenolpyruvate [cytosol] + Galactitol [extracellular space] -> Galactitol 1-phosphate [cytosol] + Pyruvate [cytosol]

22. Gamma butyrobetaine transport in via ABC system
   ATP [cytosol] + H2O [cytosol] + Gamma-butyrobetaine [extracellular space] -> ADP [cytosol] + Gamma-butyrobetaine [cytosol] + H+ [cytosol] + Phosphate [cytosol]
   Genes: WP_009345813.1 and WP_009345817.1 and WP_009345853.1 and WP_019035005.1

23. L-glutamate transport via ABC system, EC 3.6.3.21
   ATP [cytosol] + H2O [cytosol] + L-Glutamate [extracellular space] -> ADP [cytosol] + L-Glutamate [cytosol] + H+ [cytosol] + Phosphate [cytosol]
   Genes: WP_004825096.1 and WP_009345718.1

24. L glutamate transport via proton symport  reversible
   L-Glutamate [extracellular space] + H+ [extracellular space] <-> L-Glutamate [cytosol] + H+ [cytosol]
   Genes: WP_019034176.1

25. Na+/glutamate symport
   L-Glutamate [extracellular space] + Sodium [extracellular space] -> L-Glutamate [cytosol] + Sodium [cytosol]
   Genes: WP_019034176.1

26. Glycine betaine transport via ABC system
   ATP [cytosol] + H2O [cytosol] + Glycine betaine [extracellular space] -> ADP [cytosol] + Glycine betaine [cytosol] + H+ [cytosol] + Phosphate [cytosol]
   Genes: WP_009345813.1 and WP_009345817.1 and WP_009345853.1 and WP_019035005.1

27. Glycine betaine transport via proton symport, reversible
   Glycine betaine [extracellular space] + H+ [extracellular space] <-> Glycine betaine [cytosol] + H+ [cytosol]

28. Sn-Glycerol 3-phosphate transport via ABC system, EC 3.6.3.20
   ATP [cytosol] + H2O [cytosol] + Glycerol 3-phosphate [extracellular space] -> ADP [cytosol] + Glycerol 3-phosphate [cytosol] + H+ [cytosol] + Phosphate [cytosol]
   Genes: WP_019034783.1 and WP_019034784.1 and WP_019034785.1

29. Indoleacetaldehyde transport  extracellular
   Indole 3 acetaldehyde [cytosol] <-> Indole 3 acetaldehyde [extracellular space]

30. L-isoleucine transport via ABC system
   ATP [cytosol] + H2O [cytosol] + L-Isoleucine [extracellular space] -> ADP [cytosol] + H+ [cytosol] + L-Isoleucine [cytosol] + Phosphate [cytosol]
   Genes: WP_004824447.1 and WP_019034649.1 and WP_019034650.1 and WP_019034651.1 and WP_019034652.1

31. L isoleucine reversible transport via proton symport
   H+ [extracellular space] + L-Isoleucine [extracellular space] <-> H+ [cytosol] + L-Isoleucine [cytosol]
   Genes: WP_019035197.1 or WP_019035262.1 or WP_026302285.1

32. L-leucine transport via ABC system
   ATP [cytosol] + H2O [cytosol] + L-Leucine [extracellular space] -> ADP [cytosol] + H+ [cytosol] + L-Leucine [cytosol] + Phosphate [cytosol]
   Genes: WP_004824447.1 and WP_019034649.1 and WP_019034650.1 and WP_019034651.1 and WP_019034652.1

33. L leucine reversible transport via proton symport
   H+ [extracellular space] + L-Leucine [extracellular space] <-> H+ [cytosol] + L-Leucine [cytosol]
   Genes: WP_019035197.1 or WP_019035262.1 or WP_026302285.1

34. L-leucine transport in via sodium symport
   L-Leucine [periplasm] + Sodium [periplasm] <-> L-Leucine [cytosol] + Sodium [cytosol]
   Genes: WP_026302285.1

35. Malate HNa lactate antiporter
   L-Lactate [cytosol] + Sodium [cytosol] + 2 H+ [extracellular space] + L-Malate [extracellular space] -> 2 H+ [cytosol] + L-Malate [cytosol] + L-Lactate [extracellular space] + Sodium [extracellular space]
   Genes: WP_019034464.1

36. L-methionine transport via ABC system
   ATP [cytosol] + H2O [cytosol] + L-Methionine [extracellular space] -> ADP [cytosol] + H+ [cytosol] + L-Methionine [cytosol] + Phosphate [cytosol]
   Genes: WP_004824769.1 and WP_019034380.1 and WP_019034381.1

37. Magnesium transport in/out via permease (no H+)
   Magnesium [extracellular space] -> Magnesium [cytosol]
   Genes: WP_004824444.1 or WP_019034856.1

38. Manganese transport via ABC system, EC 3.6.3.35
   ATP [cytosol] + H2O [cytosol] + Mn2+ [extracellular space] -> ADP [cytosol] + H+ [cytosol] + Mn2+ [cytosol] + Phosphate [cytosol]
   Genes: WP_004824450.1 and WP_019034644.1 and WP_019034645.1 and WP_019034646.1

39. Methanesulfonate transport via ABC system
   ATP [cytosol] + H2O [cytosol] + Methanesulfonate [extracellular space] -> ADP [cytosol] + H+ [cytosol] + Methanesulfonate [cytosol] + Phosphate [cytosol]
   Genes: WP_009345767.1 and WP_009345780.1 and WP_009345798.1

40. Sodium proton antiporter (H:NA is 2)
   Sodium [cytosol] + 2 H+ [extracellular space] -> 2 H+ [cytosol] + Sodium [extracellular space]
   Genes: WP_009345656.1 and WP_019035007.1

41. Nitrate transport in via nitrite antiport
   Nitrite [cytosol] + Nitrate [extracellular space] -> Nitrate [cytosol] + Nitrite [extracellular space]

42. Octadecanoate transport via proton symport
   H+ [periplasm] + Octadecanoate (n-C18:0) [periplasm] -> H+ [cytosol] + Octadecanoate (n-C18:0) [cytosol]

43. Octadecenoate transport via proton symport
   H+ [periplasm] + Octadecenoate (n-C18:1) [periplasm] -> H+ [cytosol] + Octadecenoate (n-C18:1) [cytosol]

44. Oxalate transport in via proton symport
   H+ [extracellular space] + Oxalate [extracellular space] -> H+ [cytosol] + Oxalate [cytosol]

45. L phenylalanine reversible transport via proton symport
   H+ [extracellular space] + L-Phenylalanine [extracellular space] <-> H+ [cytosol] + L-Phenylalanine [cytosol]
   Genes: WP_019034668.1

46. Phosphate transport via ABC system, EC 3.6.3.27
   ATP [cytosol] + H2O [cytosol] + Phosphate [extracellular space] -> ADP [cytosol] + H+ [cytosol] + 2 Phosphate [cytosol]
   Genes: WP_009345736.1

47. Phosphate transport in/out via three Na+ symporter
   3 Sodium [extracellular space] + Phosphate [extracellular space] -> 3 Sodium [cytosol] + Phosphate [cytosol]
   Genes: WP_009345420.1

48. Riboflavin transport in via proton symport
   H+ [extracellular space] + Riboflavin [extracellular space] -> H+ [cytosol] + Riboflavin [cytosol]
   Genes: WP_004823795.1

49. L serine reversible transport via proton symport
   H+ [extracellular space] + L-Serine [extracellular space] <-> H+ [cytosol] + L-Serine [cytosol]
   Genes: WP_019034668.1

50. Sulfur diffusion
   Sulfur [extracellular space] <-> Sulfur [cytosol]
   Genes: none (spontaneous)

51. Sulfoacetate transport via ABC system
   ATP [cytosol] + H2O [cytosol] + Sulfoacetate [extracellular space] -> ADP [cytosol] + H+ [cytosol] + Phosphate [cytosol] + Sulfoacetate [cytosol]
   Genes: WP_009345767.1 and WP_009345780.1 and WP_009345798.1

52. Thymine transport inout via proton symport
   H+ [extracellular space] + Thymine [extracellular space] <-> H+ [cytosol] + Thymine [cytosol]

53. L tryptophan reversible transport via proton symport
   H+ [extracellular space] + L-Tryptophan [extracellular space] <-> H+ [cytosol] + L-Tryptophan [cytosol]
   Genes: WP_019035183.1

54. Tetradecanoate transport via proton symport
   H+ [periplasm] + Tetradecanoate (n-C14:0) [periplasm] -> H+ [cytosol] + Tetradecanoate (n-C14:0) [cytosol]

55. L tyrosine reversible transport via proton symport
   H+ [extracellular space] + L-Tyrosine [extracellular space] <-> H+ [cytosol] + L-Tyrosine [cytosol]
   Genes: WP_019034668.1

56. L-valine transport via ABC system
   ATP [cytosol] + H2O [cytosol] + L-Valine [extracellular space] -> ADP [cytosol] + H+ [cytosol] + Phosphate [cytosol] + L-Valine [cytosol]
   Genes: WP_004824447.1 and WP_019034649.1 and WP_019034650.1 and WP_019034651.1 and WP_019034652.1

57. L valine reversible transport via proton symport
   H+ [extracellular space] + L-Valine [extracellular space] <-> H+ [cytosol] + L-Valine [cytosol]
   Genes: WP_019035197.1 or WP_019035262.1 or WP_026302285.1

58. Zinc transport via ABC system, EC 3.6.3.5
   ATP [cytosol] + H2O [cytosol] + Zinc [extracellular space] -> ADP [cytosol] + H+ [cytosol] + Phosphate [cytosol] + Zinc [cytosol]
   Genes: WP_009345606.1 and WP_019034319.1 and WP_019035082.1

59. Copper transport via ABC system, EC 3.6.3.4
   ATP [cytosol] + H2O [cytosol] + Cu2+ [extracellular space] -> ADP [cytosol] + Cu2+ [cytosol] + H+ [cytosol] + Phosphate [cytosol]

60. Copper export via ATPase, EC 3.6.3.4
   ATP [cytosol] + Cu2+ [cytosol] + H2O [cytosol] -> ADP [cytosol] + H+ [cytosol] + Phosphate [cytosol] + Cu2+ [extracellular space]
   Genes: WP_019034278.1 or WP_019034983.1

Genes: WP_019034668.1, WP_004824447.1, WP_019034649.1, WP_019034650.1, WP_019034651.1, WP_019034652.1, WP_019035016.1, WP_009345265.1, WP_019035083.1, WP_009345813.1, WP_009345817.1, WP_009345853.1, WP_019035005.1, WP_019035070.1, WP_009346361.1, WP_019034502.1, WP_019034503.1, WP_019034278.1, WP_019034983.1, WP_019034506.1, WP_019034588.1, WP_009345109.1, WP_009345117.1, WP_019035064.1, WP_019035065.1, WP_019035195.1, WP_019035227.1, WP_009346218.1, WP_019034953.1, WP_081620944.1, WP_004825096.1, WP_009345718.1, WP_019034176.1, WP_019034783.1, WP_019034784.1, WP_019034785.1, WP_019035197.1, WP_019035262.1, WP_026302285.1, WP_019034464.1, WP_004824769.1, WP_019034380.1, WP_019034381.1, WP_004824444.1, WP_019034856.1, WP_004824450.1, WP_019034644.1, WP_019034645.1, WP_019034646.1, WP_009345767.1, WP_009345780.1, WP_009345798.1, WP_009345656.1, WP_019035007.1, WP_009345736.1, WP_009345420.1, WP_004823795.1, WP_019035183.1, WP_009345606.1, WP_019034319.1, WP_019035082.1

Subsystem: Transport